One subsystem of KBase model GCF_000196535.1, a genome-scale metabolic model of Mobiluncus curtisii ATCC 43063: 14 reactions and 13 genes.
The model file names no subsystems; reactions are grouped by the subsystem or pathway that their identifiers have in BiGG, VMH, KEGG or MetaCyc, so a group may be only a fragment of its pathway.

1. ATP:L-aspartate 4-phosphotransferase, EC 2.7.2.4
   ATP + L-Aspartate ⇌ ADP + 4-Phospho-L-aspartate  (cytosol)
   Genes: HMPREF0573_RS03235

2. L-Aspartate-4-semialdehyde:NADP+ oxidoreductase (phosphorylating), EC 1.2.1.11
   NADPH + H+ + 4-Phospho-L-aspartate → NADP + Phosphate + L-Aspartate4-semialdehyde  (cytosol)
   Genes: HMPREF0573_RS03230

3. L-Homoserine:NAD+ oxidoreductase, EC 1.1.1.3
   NAD + L-Homoserine ⇌ NADH + H+ + L-Aspartate4-semialdehyde  (cytosol)
   Genes: HMPREF0573_RS01845

4. L-Homoserine:NADP+ oxidoreductase, EC 1.1.1.3
   NADP + L-Homoserine ⇌ NADPH + H+ + L-Aspartate4-semialdehyde  (cytosol)
   Genes: HMPREF0573_RS01845

5. ATP:(R)-glycerate 3-phosphotransferase, EC 2.7.1.31
   ATP + Glycerate ⇌ ADP + H+ + 3-Phosphoglycerate  (cytosol)
   Genes: HMPREF0573_RS08190

6. 3-Phospho-D-glycerate:NAD+ 2-oxidoreductase, EC 1.1.1.95
   NAD + 3-Phosphoglycerate ⇌ NADH + H+ + 3-Phosphonooxypyruvate  (cytosol)
   Genes: HMPREF0573_RS03145 and serA

7. 3-Phosphoserine:2-oxoglutarate aminotransferase, EC 2.6.1.52
   2-Oxoglutarate + phosphoserine ⇌ L-Glutamate + 3-Phosphonooxypyruvate  (cytosol)
   Genes: serC

8. 5,10-Methylenetetrahydrofolate:glycine hydroxymethyltransferase, EC 2.1.2.1
   H2O + Glycine + 5-10-Methylenetetrahydrofolate ⇌ L-Serine + Tetrahydrofolate  (cytosol)
   Genes: glyA

9. L-serine ammonia-lyase, EC 4.2.1.13, 4.3.1.17, 4.3.1.19
   L-Serine → NH3 + Pyruvate  (cytosol)
   Genes: HMPREF0573_RS08555

10. L-serine hydro-lyase [adding 1-C-(indol-3-yl)glycerol 3-phosphate; L-tryptophan and glyceraldehyde-3-phosphate-forming], EC 4.2.1.20
   L-Serine + Indoleglycerol phosphate → H2O + L-Tryptophan + Glyceraldehyde3-phosphate  (cytosol)

11. ATP:L-homoserine O-phosphotransferase, EC 2.7.1.39
   ATP + L-Homoserine ⇌ ADP + H+ + O-Phospho-L-homoserine  (cytosol)
   Genes: thrB

12. O-phospho-L-homoserine phosphate-lyase (adding water;L-threonine-forming), EC 4.2.3.1, 4.2.99.2
   H2O + O-Phospho-L-homoserine → Phosphate + L-Threonine  (cytosol)
   Genes: thrC

13. L-threonine ammonia-lyase (2-oxobutanoate-forming), EC 4.3.1.19
   L-Threonine → NH3 + 2-Oxobutyrate  (cytosol)

14. O-phospho-L-serine phosphohydrolase, EC 3.1.3.3
   H2O + phosphoserine → Phosphate + L-Serine  (cytosol)
   Genes: HMPREF0573_RS02735 and serB

Subsystem: Glycine, serine and threonine metabolism